iSynCJ816.old2 (knicos/synechocystis): Glutathione metabolism
Organism: Synechocystis sp. PCC 6803
4 reactions and 7 genes.

- 2 Glutathione + Hydrogen peroxide → Glutathione disulfide + 2 H2O in the cytosol. glutathione peridoxase (EC 1.11.1.9), encoded by slr1171 or slr1992.
- 2 Glutathione + NADP+ → Glutathione disulfide + H+ + NADPH in the cytosol. thioredoxin reductase (NADPH), encoded by slr0600 and slr1562 and ssr2061.
- Glutathione + H2O → Cys-Gly + L-Glutamate in the cytosol. glutathione hydralase (periplasmic) (EC 2.3.2.2), encoded by slr1269.
- beta-D-Glucose 6-phosphate + NADP+ → D-Glucono-1,5-lactone 6-phosphate + H+ + NADPH in the cytosol. beta-D-Glucose-6-phosphate NADP+ 1-oxoreductase (EC 1.1.1.49), encoded by slr1843.

Genes: slr1171, slr1992, slr0600, slr1562, ssr2061, slr1269, slr1843